AGORA2 Helicobacter pylori NQ4076: Methane metabolism
Organism: Helicobacter pylori NQ4076
3 reactions and 2 genes.
Reactions are grouped by the subsystem they have in other AGORA2 strains.

reaction | equation | compartment | EC | gene rule | PMID
FALDGAT: alpha,beta-Dihydroxyethyl-TPP:formaldehyde glycolaldehydetransferase | alpha,beta-Dihydroxyethyl-ThDP + formaldehyde <-> glycerone + H+ + Thiamine diphosphate | cytoplasm | - | WP_001875310.1 | -
X5PGAT: D-Xylulose-5-phosphate:formaldehyde glycolaldehydetransferase | formaldehyde + D-xylulose 5-phosphate(2-) <-> glycerone + Glyceraldehyde 3-phosphate | cytoplasm | - | WP_001875310.1 | -
MTHMOR: 5,10-Methylenetetrahydromethanopterin: NADP+ Oxidoreductase | 5,10-Methylenetetrahydromethanopterin + NADP+ <-> 5,10-Methenyl-5,6,7,8-tetrahydromethanopterin + NADPH | cytoplasm | - | WP_001169390.1 | -